ecoli_k12-draft (kshitijtandon/fisabio-gapseq-workshop): trehalose biosynthesis I
Organism: an organism or community that the file does not name
9 reactions and 2 genes.

1. UDPglucose:D-glucose-6-phosphate 1-alpha-D-glucosyltransferase, EC 2.4.1.15
   UDP-glucose + D-glucose-6-phosphate <-> UDP + Trehalose 6-phosphate  (cytosol)
   Genes: NP_416410.1

2. Trehalose-6-phosphate phosphohydrolase, EC 3.1.3.12
   H2O + Trehalose 6-phosphate -> Phosphate + TRHL  (cytosol)
   Genes: NP_416411.1

3. UDP-glucose:D-glucose-6-phosphate 1-alpha-D-glucosyltransferase, EC 2.4.1.15
   UDP-glucose + beta-D-Glucose 6-phosphate <-> UDP + Trehalose 6-phosphate  (cytosol)
   Genes: NP_416410.1

4. UDPglucose:D-glucose-6-phosphate 1-alpha-D-glucosyltransferase, EC 2.4.1.15
   UDP-glucose + 6-O-phosphonato-alpha-D-glucopyranose <-> UDP + Trehalose 6-phosphate  (cytosol)
   Genes: NP_416410.1

5. 6-O-mycolyl-trehalose-6-phosphatase, EC 3.1.3.12
   H2O + 6-O-mycolyl-trehalose-6-phosphate-c0 -> Phosphate + alpha,alpha'-Trehalose 6-mycolate  (cytosol)
   Genes: NP_416411.1

6. 6-O-cis-methoxy-mycolyl-trehalose-6-phosphatase, EC 3.1.3.12
   H2O + 6-O-cis-methoxy-mycolyl-trehalose 6-phosphate -> Phosphate + trehalose-cis-methoxy-mono-mycolate  (cytosol)
   Genes: NP_416411.1

7. 6-O-trans-methoxy-mycolyl-trehalose-6-phosphatase, EC 3.1.3.12
   H2O + 6-O-trans-methoxy-mycolyl-trehalose 6-phosphate -> Phosphate + trehalose-trans-methoxy-mono-mycolate  (cytosol)
   Genes: NP_416411.1

8. 6-O-cis-keto-mycolyl-trehalose-6-phosphatase, EC 3.1.3.12
   H2O + 6-O-cis-keto-mycolyl-trehalose 6-phosphate -> Phosphate + trehalose-cis-keto-mono-mycolate  (cytosol)
   Genes: NP_416411.1

9. 6-O-trans-keto-mycolyl-trehalose-6-phosphatase, EC 3.1.3.12
   H2O + 6-O-trans-keto-mycolyl-trehalose 6-phosphate -> Phosphate + trehalose-trans-keto-mono-mycolate  (cytosol)
   Genes: NP_416411.1